E. coli iJR904 (bioasp/meneco-pp): Reactions with no subsystem
Organism: an organism or community that the file does not name
5 reactions.

1. DsbC:glutathione thiotransferase
   Protein disulfide isomerase II (oxidized) + 2 Reduced glutathione -> Oxidized glutathione + Protein disulfide isomerase II (reduced)  (periplasm)

2. DsbG:glutathione thiotransferase
   Periplasmic disulfide isomerase/thiol-disulphide oxidase (oxidized) + 2 Reduced glutathione -> Oxidized glutathione + Periplasmic disulfide isomerase/thiol-disulphide oxidase (reduced)  (periplasm)

3. L-LACD2
   lac-L + Ubiquinone-8 -> Pyruvate + Ubiquinol-8  (cytosol)

4. L-LACD3
   lac-L + Menaquinone 8 -> Pyruvate + Menaquinol 8  (cytosol)

5. Phosphonate hydrogenase (periplasm)
   H2O + Phosphonate -> Hydrogen + Phosphate  (periplasm)